One subsystem of AGORA2 Acinetobacter baumannii OIFC111, a genome-scale metabolic model of Acinetobacter baumannii OIFC111, version 2.01: 3 reactions and 2 genes.

1. nitrate reductase NADH, EC 1.7.1.1
   proton + Nicotinamide adenine dinucleotide - reduced + Nitrate → Water + Nicotinamide adenine dinucleotide + Nitrite  (cytosol)
   Genes: 903935.3.292_34.peg

2. nitrate reductase NADPH, EC 1.7.1.3
   proton + Nicotinamide adenine dinucleotide phosphate - reduced + Nitrate → Water + Nicotinamide adenine dinucleotide phosphate + Nitrite  (cytosol)
   Genes: 903935.3.292_34.peg

3. Ureidoglycolate hydrolase, EC 3.5.3.19
   Water + 2 proton + (-)-Ureidoglycolate → Carbon dioxide + glyoxylate + 2 Ammonium  (cytosol)
   Genes: ACIN5111_RS20065

Genes: 903935.3.292_34.peg, ACIN5111_RS20065

Subsystem: Nitrogen metabolism